One subsystem of Model Exported from COBRA Toolbox (turnbaughlab/2022_Elenta_metabolicReconstructions), a genome-scale metabolic model of an organism or community that the file does not name: 104 reactions and 141 genes.

- 2-Oxobutanoate [extracellular] + H+ [extracellular] ⇌ 2-Oxobutanoate [cytoplasm] + H+ [cytoplasm]. 2-Oxobutanoate transport via proton symport, reversible, no gene assigned.
- acetate [extracellular] ⇌ acetate [cytoplasm]. acetate transporter, no gene assigned.
- Adenosine [extracellular] + H+ [extracellular] ⇌ Adenosine [cytoplasm] + H+ [cytoplasm]. Adenosine Transport Cnt3, no gene assigned.
- Adenosylcobalamin [extracellular] + ATP [cytoplasm] + H2O [cytoplasm] → Adenosylcobalamin [cytoplasm] + ADP [cytoplasm] + H+ [cytoplasm] + phosphate [cytoplasm]. Adenosylcobalamin transport via ABC system, encoded by (Eggerthella_lenta_ATCC25559.CDS.2625_CDS or Eggerthella_lenta_ATCC25559.CDS.2625) and unknown genes.
- L-alanyl-L-aspartate [extracellular] + ATP [cytoplasm] + H2O [cytoplasm] → ADP [cytoplasm] + L-alanyl-L-aspartate [cytoplasm] + H+ [cytoplasm] + phosphate [cytoplasm]. L-alanyl-L-aspartate transport via ABC system, encoded by Eggerthella_lenta_ATCC25559.CDS.1555 or Eggerthella_lenta_ATCC25559.CDS.1401_CDS or Eggerthella_lenta_ATCC25559.CDS.1401 or Eggerthella_lenta_ATCC25559.CDS.1555_CDS or Eggerthella_lenta_ATCC25559.CDS.1553 or Eggerthella_lenta_ATCC25559.CDS.1553_CDS or Eggerthella_lenta_ATCC25559.CDS.1554 or Eggerthella_lenta_ATCC25559.CDS.1554_CDS or Eggerthella_lenta_ATCC25559.CDS.2573_CDS or Eggerthella_lenta_ATCC25559.CDS.2573 or Eggerthella_lenta_ATCC25559.CDS.1551 or Eggerthella_lenta_ATCC25559.CDS.1551_CDS.
- L-alanyl-L-glutamine [extracellular] + ATP [cytoplasm] + H2O [cytoplasm] → ADP [cytoplasm] + L-alanyl-L-glutamine [cytoplasm] + H+ [cytoplasm] + phosphate [cytoplasm]. L-alanyl-L-glutamine transport via ABC system, encoded by Eggerthella_lenta_ATCC25559.CDS.1555_CDS or Eggerthella_lenta_ATCC25559.CDS.1555 or Eggerthella_lenta_ATCC25559.CDS.1401 or Eggerthella_lenta_ATCC25559.CDS.1401_CDS or Eggerthella_lenta_ATCC25559.CDS.1553 or Eggerthella_lenta_ATCC25559.CDS.1553_CDS or Eggerthella_lenta_ATCC25559.CDS.1554 or Eggerthella_lenta_ATCC25559.CDS.1554_CDS or Eggerthella_lenta_ATCC25559.CDS.2573_CDS or Eggerthella_lenta_ATCC25559.CDS.2573 or Eggerthella_lenta_ATCC25559.CDS.1551 or Eggerthella_lenta_ATCC25559.CDS.1551_CDS.
- L-alanyl-L-glutamate [extracellular] + ATP [cytoplasm] + H2O [cytoplasm] → ADP [cytoplasm] + L-alanyl-L-glutamate [cytoplasm] + H+ [cytoplasm] + phosphate [cytoplasm]. L-alanyl-L-glutamate transport via ABC system, encoded by Eggerthella_lenta_ATCC25559.CDS.1401 or Eggerthella_lenta_ATCC25559.CDS.1401_CDS or Eggerthella_lenta_ATCC25559.CDS.1555 or Eggerthella_lenta_ATCC25559.CDS.1555_CDS or Eggerthella_lenta_ATCC25559.CDS.1553_CDS or Eggerthella_lenta_ATCC25559.CDS.1553 or Eggerthella_lenta_ATCC25559.CDS.1554 or Eggerthella_lenta_ATCC25559.CDS.1554_CDS or Eggerthella_lenta_ATCC25559.CDS.2573 or Eggerthella_lenta_ATCC25559.CDS.2573_CDS or Eggerthella_lenta_ATCC25559.CDS.1551 or Eggerthella_lenta_ATCC25559.CDS.1551_CDS.
- L-alanylglycine [extracellular] + ATP [cytoplasm] + H2O [cytoplasm] → ADP [cytoplasm] + L-alanylglycine [cytoplasm] + H+ [cytoplasm] + phosphate [cytoplasm]. L-alanylglycine transport via ABC system, encoded by Eggerthella_lenta_ATCC25559.CDS.1555 or Eggerthella_lenta_ATCC25559.CDS.1401_CDS or Eggerthella_lenta_ATCC25559.CDS.1401 or Eggerthella_lenta_ATCC25559.CDS.1555_CDS or Eggerthella_lenta_ATCC25559.CDS.1553 or Eggerthella_lenta_ATCC25559.CDS.1553_CDS or Eggerthella_lenta_ATCC25559.CDS.1554 or Eggerthella_lenta_ATCC25559.CDS.1554_CDS or Eggerthella_lenta_ATCC25559.CDS.2573 or Eggerthella_lenta_ATCC25559.CDS.2573_CDS or Eggerthella_lenta_ATCC25559.CDS.1551_CDS or Eggerthella_lenta_ATCC25559.CDS.1551.
- L-alanyl-L-histidine [extracellular] + ATP [cytoplasm] + H2O [cytoplasm] → ADP [cytoplasm] + L-alanyl-L-histidine [cytoplasm] + H+ [cytoplasm] + phosphate [cytoplasm]. L-alanyl-L-histidine transport via ABC system, encoded by Eggerthella_lenta_ATCC25559.CDS.1401 or Eggerthella_lenta_ATCC25559.CDS.1401_CDS or Eggerthella_lenta_ATCC25559.CDS.1555 or Eggerthella_lenta_ATCC25559.CDS.1555_CDS or Eggerthella_lenta_ATCC25559.CDS.1553_CDS or Eggerthella_lenta_ATCC25559.CDS.1553 or Eggerthella_lenta_ATCC25559.CDS.1554_CDS or Eggerthella_lenta_ATCC25559.CDS.1554 or Eggerthella_lenta_ATCC25559.CDS.2573 or Eggerthella_lenta_ATCC25559.CDS.2573_CDS or Eggerthella_lenta_ATCC25559.CDS.1551 or Eggerthella_lenta_ATCC25559.CDS.1551_CDS.
- L-alanyl-L-leucine [extracellular] + ATP [cytoplasm] + H2O [cytoplasm] → ADP [cytoplasm] + L-alanyl-L-leucine [cytoplasm] + H+ [cytoplasm] + phosphate [cytoplasm]. L-alanyl-L-leucine transport via ABC system, encoded by Eggerthella_lenta_ATCC25559.CDS.1555_CDS or Eggerthella_lenta_ATCC25559.CDS.1555 or Eggerthella_lenta_ATCC25559.CDS.1401_CDS or Eggerthella_lenta_ATCC25559.CDS.1401 or Eggerthella_lenta_ATCC25559.CDS.1553_CDS or Eggerthella_lenta_ATCC25559.CDS.1553 or Eggerthella_lenta_ATCC25559.CDS.1554 or Eggerthella_lenta_ATCC25559.CDS.1554_CDS or Eggerthella_lenta_ATCC25559.CDS.2573_CDS or Eggerthella_lenta_ATCC25559.CDS.2573 or Eggerthella_lenta_ATCC25559.CDS.1551_CDS or Eggerthella_lenta_ATCC25559.CDS.1551.
- L-alanyl-L-threonine [extracellular] + ATP [cytoplasm] + H2O [cytoplasm] → ADP [cytoplasm] + L-alanyl-L-threonine [cytoplasm] + H+ [cytoplasm] + phosphate [cytoplasm]. L-alanyl-L-threonine transport via ABC system, encoded by Eggerthella_lenta_ATCC25559.CDS.1401_CDS or Eggerthella_lenta_ATCC25559.CDS.1401 or Eggerthella_lenta_ATCC25559.CDS.1555 or Eggerthella_lenta_ATCC25559.CDS.1555_CDS or Eggerthella_lenta_ATCC25559.CDS.1553 or Eggerthella_lenta_ATCC25559.CDS.1553_CDS or Eggerthella_lenta_ATCC25559.CDS.1554_CDS or Eggerthella_lenta_ATCC25559.CDS.1554 or Eggerthella_lenta_ATCC25559.CDS.2573_CDS or Eggerthella_lenta_ATCC25559.CDS.2573 or Eggerthella_lenta_ATCC25559.CDS.1551_CDS or Eggerthella_lenta_ATCC25559.CDS.1551.
- L-alanine [extracellular] + H+ [extracellular] ⇌ L-alanine [cytoplasm] + H+ [cytoplasm]. L-Alanine Reversible Transport via Proton Symport, no gene assigned.
- Allantoin [extracellular] + H+ [extracellular] ⇌ Allantoin [cytoplasm] + H+ [cytoplasm]. Allatoin transport in via proton symport, encoded by Eggerthella_lenta_ATCC25559.CDS.1303_CDS or Eggerthella_lenta_ATCC25559.CDS.3090 or Eggerthella_lenta_ATCC25559.CDS.3090_CDS or Eggerthella_lenta_ATCC25559.CDS.1303.
- L-asparagine [extracellular] + H+ [extracellular] ⇌ L-asparagine [cytoplasm] + H+ [cytoplasm]. L-asparagine reversible transport via proton symport, no gene assigned.
- arsenite [extracellular] ⇌ arsenite [cytoplasm]. arsenite transport via diffusion, encoded by Eggerthella_lenta_ATCC25559.CDS.1239 or Eggerthella_lenta_ATCC25559.CDS.1239_CDS.
- arsenate [extracellular] ⇌ arsenate [cytoplasm]. Arsenate transport via permease, encoded by Eggerthella_lenta_ATCC25559.CDS.1239 or Eggerthella_lenta_ATCC25559.CDS.1239_CDS.
- ATP [cytoplasm] + Biotin [extracellular] + H2O [cytoplasm] → ADP [cytoplasm] + Biotin [cytoplasm] + H+ [cytoplasm] + phosphate [cytoplasm]. Biotin transport via ABC system, encoded by Eggerthella_lenta_ATCC25559.CDS.2265_CDS or Eggerthella_lenta_ATCC25559.CDS.2265.
- calcium(2+) [extracellular] + H+ [cytoplasm] → calcium(2+) [cytoplasm] + H+ [extracellular]. Calcium transport via proton antiport, irreversible, no gene assigned.
- ATP [cytoplasm] + Cob(I)alamin [extracellular] + H2O [cytoplasm] → ADP [cytoplasm] + Cob(I)alamin [cytoplasm] + H+ [cytoplasm] + phosphate [cytoplasm]. Cob(1)alamin transport via ABC system (EC 3.6.3.33), encoded by (Eggerthella_lenta_ATCC25559.CDS.2625_CDS or Eggerthella_lenta_ATCC25559.CDS.2625) and unknown genes.
- ATP [cytoplasm] + Cob(II)alamin [extracellular] + H2O [cytoplasm] → ADP [cytoplasm] + Cob(II)alamin [cytoplasm] + H+ [cytoplasm] + phosphate [cytoplasm]. Cob(II)alamin transport via ABC system, encoded by (Eggerthella_lenta_ATCC25559.CDS.2625 or Eggerthella_lenta_ATCC25559.CDS.2625_CDS) and unknown genes.
- ATP [cytoplasm] + Cadmium [cytoplasm] + H2O [cytoplasm] → ADP [cytoplasm] + Cadmium [extracellular] + H+ [cytoplasm] + phosphate [cytoplasm]. cadmium transport out via ABC system (EC 3.6.3.3, 3.6.3.46), encoded by Eggerthella_lenta_ATCC25559.CDS.276 or Eggerthella_lenta_ATCC25559.CDS.38_CDS or Eggerthella_lenta_ATCC25559.CDS.266 or Eggerthella_lenta_ATCC25559.CDS.38 or Eggerthella_lenta_ATCC25559.CDS.2648_CDS or Eggerthella_lenta_ATCC25559.CDS.1804_CDS or Eggerthella_lenta_ATCC25559.CDS.1804 or Eggerthella_lenta_ATCC25559.CDS.276_CDS or Eggerthella_lenta_ATCC25559.CDS.266_CDS or Eggerthella_lenta_ATCC25559.CDS.2648.
- ATP [cytoplasm] + L-cysteinylglycine [extracellular] + H2O [cytoplasm] → ADP [cytoplasm] + L-cysteinylglycine [cytoplasm] + H+ [cytoplasm] + phosphate [cytoplasm]. L-cysteinylglycine transport via ABC system, encoded by Eggerthella_lenta_ATCC25559.CDS.1401 or Eggerthella_lenta_ATCC25559.CDS.1401_CDS or Eggerthella_lenta_ATCC25559.CDS.1555 or Eggerthella_lenta_ATCC25559.CDS.1555_CDS or Eggerthella_lenta_ATCC25559.CDS.1553_CDS or Eggerthella_lenta_ATCC25559.CDS.1553 or Eggerthella_lenta_ATCC25559.CDS.1554 or Eggerthella_lenta_ATCC25559.CDS.1554_CDS or Eggerthella_lenta_ATCC25559.CDS.2573 or Eggerthella_lenta_ATCC25559.CDS.2573_CDS or Eggerthella_lenta_ATCC25559.CDS.1551 or Eggerthella_lenta_ATCC25559.CDS.1551_CDS.
- ATP [cytoplasm] + Choline [extracellular] + H2O [cytoplasm] → ADP [cytoplasm] + Choline [cytoplasm] + H+ [cytoplasm] + phosphate [cytoplasm]. choline transport via ABC system, encoded by unknown gene and (Eggerthella_lenta_ATCC25559.CDS.2906 or Eggerthella_lenta_ATCC25559.CDS.2906_CDS) and unknown genes.
- ATP [cytoplasm] + Choline sulfate [extracellular] + H2O [cytoplasm] → ADP [cytoplasm] + Choline sulfate [cytoplasm] + H+ [cytoplasm] + phosphate [cytoplasm]. Choline ABC transport, encoded by unknown genes and (Eggerthella_lenta_ATCC25559.CDS.2906 or Eggerthella_lenta_ATCC25559.CDS.2906_CDS) and unknown gene.
- CO2 [extracellular] ⇌ CO2 [cytoplasm]. CO2 Transporter via Diffusion, no gene assigned.
- Co2+ [cytoplasm] ⇌ Co2+ [extracellular]. cobalt transport in/out via permease (no H+), encoded by Eggerthella_lenta_ATCC25559.CDS.2179 or Eggerthella_lenta_ATCC25559.CDS.2179_CDS.
- ATP [cytoplasm] + L-Carnitine [extracellular] + H2O [cytoplasm] → ADP [cytoplasm] + L-Carnitine [cytoplasm] + H+ [cytoplasm] + phosphate [cytoplasm]. L-carnitine transport via ABC system, encoded by unknown gene and (Eggerthella_lenta_ATCC25559.CDS.2906 or Eggerthella_lenta_ATCC25559.CDS.2906_CDS) and unknown genes.
- cytosine [extracellular] + H+ [extracellular] → cytosine [cytoplasm] + H+ [cytoplasm]. cytosine transport in via proton symport, encoded by Eggerthella_lenta_ATCC25559.CDS.1303 or Eggerthella_lenta_ATCC25559.CDS.3090_CDS or Eggerthella_lenta_ATCC25559.CDS.1303_CDS or Eggerthella_lenta_ATCC25559.CDS.3090.
- meso-2,6-Diaminoheptanedioate [extracellular] + ATP [cytoplasm] + H2O [cytoplasm] → meso-2,6-Diaminoheptanedioate [cytoplasm] + ADP [cytoplasm] + H+ [cytoplasm] + phosphate [cytoplasm]. M-diaminopimelic acid ABC transport, no gene assigned.
- etha [extracellular] + H+ [extracellular] → Ethanolamine [cytoplasm] + H+ [cytoplasm]. Ethanolamine transport in via proton symport, encoded by Eggerthella_lenta_ATCC25559.CDS.1703 or Eggerthella_lenta_ATCC25559.CDS.1703_CDS.
- ATP [cytoplasm] + Fe2+ [extracellular] + H2O [cytoplasm] → ADP [cytoplasm] + Fe2+ [cytoplasm] + H+ [cytoplasm] + phosphate [cytoplasm]. iron (II) transport via ABC system, encoded by Eggerthella_lenta_ATCC25559.CDS.1782_CDS or Eggerthella_lenta_ATCC25559.CDS.2012 or Eggerthella_lenta_ATCC25559.CDS.1782 or Eggerthella_lenta_ATCC25559.CDS.855 or Eggerthella_lenta_ATCC25559.CDS.855_CDS or Eggerthella_lenta_ATCC25559.CDS.2012_CDS.
- ATP [cytoplasm] + Fe3+ [extracellular] + H2O [cytoplasm] → ADP [cytoplasm] + Fe3+ [cytoplasm] + H+ [cytoplasm] + phosphate [cytoplasm]. iron (III) transport via ABC system (EC 3.6.3.30), no gene assigned.
- Folate [extracellular] + H+ [extracellular] ⇌ Folate [cytoplasm] + H+ [cytoplasm]. Folate transport via proton simport, no gene assigned.
- Formate [extracellular] + H+ [extracellular] ⇌ Formate [cytoplasm] + H+ [cytoplasm]. formate transport in via proton symport, encoded by Eggerthella_lenta_ATCC25559.CDS.115_CDS or Eggerthella_lenta_ATCC25559.CDS.115.
- ATP [cytoplasm] + L-glutamine [extracellular] + H2O [cytoplasm] → ADP [cytoplasm] + L-glutamine [cytoplasm] + H+ [cytoplasm] + phosphate [cytoplasm]. L-glutamine transport via ABC system (EC 3.6.3.21), encoded by (Eggerthella_lenta_ATCC25559.CDS.3105 or Eggerthella_lenta_ATCC25559.CDS.3105_CDS) and unknown genes.
- 4-Aminobutanoate [cytoplasm] + L-glutamate [extracellular] ⇌ 4-Aminobutanoate [extracellular] + L-glutamate [cytoplasm]. 4-aminobutyrate/glutamate antiport, encoded by Eggerthella_lenta_ATCC25559.CDS.3323_CDS or Eggerthella_lenta_ATCC25559.CDS.3323.
- ATP [cytoplasm] + Glycyl-L-asparagine [extracellular] + H2O [cytoplasm] → ADP [cytoplasm] + Glycyl-L-asparagine [cytoplasm] + H+ [cytoplasm] + phosphate [cytoplasm]. Glycyl-L-asparagine transport via ABC system, encoded by Eggerthella_lenta_ATCC25559.CDS.1401 or Eggerthella_lenta_ATCC25559.CDS.1401_CDS or Eggerthella_lenta_ATCC25559.CDS.1555 or Eggerthella_lenta_ATCC25559.CDS.1555_CDS or Eggerthella_lenta_ATCC25559.CDS.1553_CDS or Eggerthella_lenta_ATCC25559.CDS.1553 or Eggerthella_lenta_ATCC25559.CDS.1554_CDS or Eggerthella_lenta_ATCC25559.CDS.1554 or Eggerthella_lenta_ATCC25559.CDS.2573_CDS or Eggerthella_lenta_ATCC25559.CDS.2573 or Eggerthella_lenta_ATCC25559.CDS.1551_CDS or Eggerthella_lenta_ATCC25559.CDS.1551.
- ATP [cytoplasm] + Glycyl-L-aspartate [extracellular] + H2O [cytoplasm] → ADP [cytoplasm] + Glycyl-L-aspartate [cytoplasm] + H+ [cytoplasm] + phosphate [cytoplasm]. Glycyl-L-aspartate transport via ABC system, encoded by Eggerthella_lenta_ATCC25559.CDS.1555 or Eggerthella_lenta_ATCC25559.CDS.1401_CDS or Eggerthella_lenta_ATCC25559.CDS.1401 or Eggerthella_lenta_ATCC25559.CDS.1555_CDS or Eggerthella_lenta_ATCC25559.CDS.1553_CDS or Eggerthella_lenta_ATCC25559.CDS.1553 or Eggerthella_lenta_ATCC25559.CDS.1554_CDS or Eggerthella_lenta_ATCC25559.CDS.1554 or Eggerthella_lenta_ATCC25559.CDS.2573_CDS or Eggerthella_lenta_ATCC25559.CDS.2573 or Eggerthella_lenta_ATCC25559.CDS.1551 or Eggerthella_lenta_ATCC25559.CDS.1551_CDS.
- ATP [cytoplasm] + Glycerol 3-phosphate [extracellular] + H2O [cytoplasm] → ADP [cytoplasm] + Glycerol 3-phosphate [cytoplasm] + H+ [cytoplasm] + phosphate [cytoplasm]. sn-Glycerol 3-phosphate transport via ABC system (EC 3.6.3.20), encoded by Eggerthella_lenta_ATCC25559.CDS.3165 or Eggerthella_lenta_ATCC25559.CDS.3165_CDS.
- ATP [cytoplasm] + Gly-Cys [extracellular] + H2O [cytoplasm] → ADP [cytoplasm] + Gly-Cys [cytoplasm] + H+ [cytoplasm] + phosphate [cytoplasm]. Gly-Cys ABC transporter, encoded by Eggerthella_lenta_ATCC25559.CDS.1555_CDS or Eggerthella_lenta_ATCC25559.CDS.1401 or Eggerthella_lenta_ATCC25559.CDS.1401_CDS or Eggerthella_lenta_ATCC25559.CDS.1555 or Eggerthella_lenta_ATCC25559.CDS.1553_CDS or Eggerthella_lenta_ATCC25559.CDS.1553 or Eggerthella_lenta_ATCC25559.CDS.1554_CDS or Eggerthella_lenta_ATCC25559.CDS.1554 or Eggerthella_lenta_ATCC25559.CDS.2573_CDS or Eggerthella_lenta_ATCC25559.CDS.2573 or Eggerthella_lenta_ATCC25559.CDS.1551_CDS or Eggerthella_lenta_ATCC25559.CDS.1551.
- ATP [cytoplasm] + Glycyl-L-glutamine [extracellular] + H2O [cytoplasm] → ADP [cytoplasm] + Glycyl-L-glutamine [cytoplasm] + H+ [cytoplasm] + phosphate [cytoplasm]. Glycyl-L-glutamine transport via ABC system, encoded by Eggerthella_lenta_ATCC25559.CDS.1401_CDS or Eggerthella_lenta_ATCC25559.CDS.1401 or Eggerthella_lenta_ATCC25559.CDS.1555 or Eggerthella_lenta_ATCC25559.CDS.1555_CDS or Eggerthella_lenta_ATCC25559.CDS.1553 or Eggerthella_lenta_ATCC25559.CDS.1553_CDS or Eggerthella_lenta_ATCC25559.CDS.1554 or Eggerthella_lenta_ATCC25559.CDS.1554_CDS or Eggerthella_lenta_ATCC25559.CDS.2573 or Eggerthella_lenta_ATCC25559.CDS.2573_CDS or Eggerthella_lenta_ATCC25559.CDS.1551_CDS or Eggerthella_lenta_ATCC25559.CDS.1551.
- ATP [cytoplasm] + Glycyl-L-glutamate [extracellular] + H2O [cytoplasm] → ADP [cytoplasm] + Glycyl-L-glutamate [cytoplasm] + H+ [cytoplasm] + phosphate [cytoplasm]. Glycyl-L-glutamate transport via ABC system, encoded by Eggerthella_lenta_ATCC25559.CDS.1555_CDS or Eggerthella_lenta_ATCC25559.CDS.1555 or Eggerthella_lenta_ATCC25559.CDS.1401 or Eggerthella_lenta_ATCC25559.CDS.1401_CDS or Eggerthella_lenta_ATCC25559.CDS.1553_CDS or Eggerthella_lenta_ATCC25559.CDS.1553 or Eggerthella_lenta_ATCC25559.CDS.1554_CDS or Eggerthella_lenta_ATCC25559.CDS.1554 or Eggerthella_lenta_ATCC25559.CDS.2573_CDS or Eggerthella_lenta_ATCC25559.CDS.2573 or Eggerthella_lenta_ATCC25559.CDS.1551 or Eggerthella_lenta_ATCC25559.CDS.1551_CDS.
- Glycylleucine [extracellular] + H+ [extracellular] → Glycylleucine [cytoplasm] + H+ [cytoplasm]. Transport of Glycylleucine by the Apical Pept1 Amino Acid Transporters, encoded by Eggerthella_lenta_ATCC25559.CDS.1555 or Eggerthella_lenta_ATCC25559.CDS.1401_CDS or Eggerthella_lenta_ATCC25559.CDS.1401 or Eggerthella_lenta_ATCC25559.CDS.1555_CDS or Eggerthella_lenta_ATCC25559.CDS.1553 or Eggerthella_lenta_ATCC25559.CDS.1553_CDS or Eggerthella_lenta_ATCC25559.CDS.1554_CDS or Eggerthella_lenta_ATCC25559.CDS.1554 or Eggerthella_lenta_ATCC25559.CDS.2573 or Eggerthella_lenta_ATCC25559.CDS.2573_CDS or Eggerthella_lenta_ATCC25559.CDS.1551 or Eggerthella_lenta_ATCC25559.CDS.1551_CDS.
- ATP [cytoplasm] + Glycyl-L-methionine [extracellular] + H2O [cytoplasm] → ADP [cytoplasm] + Glycyl-L-methionine [cytoplasm] + H+ [cytoplasm] + phosphate [cytoplasm]. Glycyl-L-methionine transport via ABC system, encoded by Eggerthella_lenta_ATCC25559.CDS.1555_CDS or Eggerthella_lenta_ATCC25559.CDS.1555 or Eggerthella_lenta_ATCC25559.CDS.1401_CDS or Eggerthella_lenta_ATCC25559.CDS.1401 or Eggerthella_lenta_ATCC25559.CDS.1553 or Eggerthella_lenta_ATCC25559.CDS.1553_CDS or Eggerthella_lenta_ATCC25559.CDS.1554 or Eggerthella_lenta_ATCC25559.CDS.1554_CDS or Eggerthella_lenta_ATCC25559.CDS.2573_CDS or Eggerthella_lenta_ATCC25559.CDS.2573 or Eggerthella_lenta_ATCC25559.CDS.1551_CDS or Eggerthella_lenta_ATCC25559.CDS.1551.
- ATP [cytoplasm] + Glycylphenylalanine [extracellular] + H2O [cytoplasm] → ADP [cytoplasm] + Glycylphenylalanine [cytoplasm] + H+ [cytoplasm] + phosphate [cytoplasm]. Glycyl-L-phenylalanine transport via ABC system, encoded by Eggerthella_lenta_ATCC25559.CDS.1555 or Eggerthella_lenta_ATCC25559.CDS.1401 or Eggerthella_lenta_ATCC25559.CDS.1401_CDS or Eggerthella_lenta_ATCC25559.CDS.1555_CDS or Eggerthella_lenta_ATCC25559.CDS.1553_CDS or Eggerthella_lenta_ATCC25559.CDS.1553 or Eggerthella_lenta_ATCC25559.CDS.1554_CDS or Eggerthella_lenta_ATCC25559.CDS.1554 or Eggerthella_lenta_ATCC25559.CDS.2573 or Eggerthella_lenta_ATCC25559.CDS.2573_CDS or Eggerthella_lenta_ATCC25559.CDS.1551_CDS or Eggerthella_lenta_ATCC25559.CDS.1551.
- ATP [cytoplasm] + Glycylproline [extracellular] + H2O [cytoplasm] → ADP [cytoplasm] + Glycylproline [cytoplasm] + H+ [cytoplasm] + phosphate [cytoplasm]. Glycyl-L-proline transport via ABC system, encoded by Eggerthella_lenta_ATCC25559.CDS.1555 or Eggerthella_lenta_ATCC25559.CDS.1401 or Eggerthella_lenta_ATCC25559.CDS.1401_CDS or Eggerthella_lenta_ATCC25559.CDS.1555_CDS or Eggerthella_lenta_ATCC25559.CDS.1553_CDS or Eggerthella_lenta_ATCC25559.CDS.1553 or Eggerthella_lenta_ATCC25559.CDS.1554_CDS or Eggerthella_lenta_ATCC25559.CDS.1554 or Eggerthella_lenta_ATCC25559.CDS.2573 or Eggerthella_lenta_ATCC25559.CDS.2573_CDS or Eggerthella_lenta_ATCC25559.CDS.1551_CDS or Eggerthella_lenta_ATCC25559.CDS.1551.
- ATP [cytoplasm] + Glycyl-L-tyrosine [extracellular] + H2O [cytoplasm] → ADP [cytoplasm] + Glycyl-L-tyrosine [cytoplasm] + H+ [cytoplasm] + phosphate [cytoplasm]. Glycyl-L-tyrosine transport via ABC system, encoded by Eggerthella_lenta_ATCC25559.CDS.1555_CDS or Eggerthella_lenta_ATCC25559.CDS.1401_CDS or Eggerthella_lenta_ATCC25559.CDS.1401 or Eggerthella_lenta_ATCC25559.CDS.1555 or Eggerthella_lenta_ATCC25559.CDS.1553 or Eggerthella_lenta_ATCC25559.CDS.1553_CDS or Eggerthella_lenta_ATCC25559.CDS.1554 or Eggerthella_lenta_ATCC25559.CDS.1554_CDS or Eggerthella_lenta_ATCC25559.CDS.2573 or Eggerthella_lenta_ATCC25559.CDS.2573_CDS or Eggerthella_lenta_ATCC25559.CDS.1551_CDS or Eggerthella_lenta_ATCC25559.CDS.1551.
- H2O [extracellular] ⇌ H2O [cytoplasm]. H2O Transport via Diffusion, no gene assigned.
- Hydrogen [cytoplasm] ⇌ Hydrogen [extracellular]. hydrogen transport, no gene assigned.
- ATP [cytoplasm] + H2O [cytoplasm] + Protoheme [extracellular] → ADP [cytoplasm] + H+ [cytoplasm] + Protoheme [cytoplasm] + phosphate [cytoplasm]. Heme transport via ABC system (EC 3.6.3.41), no gene assigned.
- ATP [cytoplasm] + H2O [cytoplasm] + Hg2+ [cytoplasm] → ADP [cytoplasm] + H+ [cytoplasm] + Hg2+ [extracellular] + phosphate [cytoplasm]. Mercury (Hg+2) ABC transporter, encoded by Eggerthella_lenta_ATCC25559.CDS.266_CDS or Eggerthella_lenta_ATCC25559.CDS.2648 or Eggerthella_lenta_ATCC25559.CDS.1804_CDS or Eggerthella_lenta_ATCC25559.CDS.1804 or Eggerthella_lenta_ATCC25559.CDS.276_CDS or Eggerthella_lenta_ATCC25559.CDS.2648_CDS or Eggerthella_lenta_ATCC25559.CDS.276 or Eggerthella_lenta_ATCC25559.CDS.38_CDS or Eggerthella_lenta_ATCC25559.CDS.38 or Eggerthella_lenta_ATCC25559.CDS.266.
- Hypoxanthine [extracellular] ⇌ Hypoxanthine [cytoplasm]. Hypoxanthine Transport, encoded by Eggerthella_lenta_ATCC25559.CDS.1981_CDS or Eggerthella_lenta_ATCC25559.CDS.1981.
- H+ [extracellular] + L-isoleucine [extracellular] ⇌ H+ [cytoplasm] + L-isoleucine [cytoplasm]. L-isoleucine reversible transport via proton symport, encoded by Eggerthella_lenta_ATCC25559.CDS.500 or Eggerthella_lenta_ATCC25559.CDS.500_CDS.
- H+ [extracellular] + L-leucine [extracellular] ⇌ H+ [cytoplasm] + L-leucine [cytoplasm]. L-leucine reversible transport via proton symport, encoded by Eggerthella_lenta_ATCC25559.CDS.500 or Eggerthella_lenta_ATCC25559.CDS.500_CDS.
- H+ [extracellular] + L-lactate [extracellular] ⇌ H+ [cytoplasm] + L-lactate [cytoplasm]. L-Lactate Reversible Transport via Proton Symport, no gene assigned.
- ATP [cytoplasm] + H2O [cytoplasm] + L-methionyl-L-alanine [extracellular] → ADP [cytoplasm] + H+ [cytoplasm] + L-methionyl-L-alanine [cytoplasm] + phosphate [cytoplasm]. L-methionyl-L-alanine transport via ABC system, encoded by Eggerthella_lenta_ATCC25559.CDS.1401 or Eggerthella_lenta_ATCC25559.CDS.1401_CDS or Eggerthella_lenta_ATCC25559.CDS.1555 or Eggerthella_lenta_ATCC25559.CDS.1555_CDS or Eggerthella_lenta_ATCC25559.CDS.1553 or Eggerthella_lenta_ATCC25559.CDS.1553_CDS or Eggerthella_lenta_ATCC25559.CDS.1554_CDS or Eggerthella_lenta_ATCC25559.CDS.1554 or Eggerthella_lenta_ATCC25559.CDS.2573_CDS or Eggerthella_lenta_ATCC25559.CDS.2573 or Eggerthella_lenta_ATCC25559.CDS.1551 or Eggerthella_lenta_ATCC25559.CDS.1551_CDS.
- ATP [cytoplasm] + H2O [cytoplasm] + D-Methionine [extracellular] → ADP [cytoplasm] + H+ [cytoplasm] + D-Methionine [cytoplasm] + phosphate [cytoplasm]. D-methionine transport via ABC system, encoded by (Eggerthella_lenta_ATCC25559.CDS.1693_CDS or Eggerthella_lenta_ATCC25559.CDS.965_CDS or Eggerthella_lenta_ATCC25559.CDS.965 or Eggerthella_lenta_ATCC25559.CDS.1693) and unknown gene and (Eggerthella_lenta_ATCC25559.CDS.1694_CDS or Eggerthella_lenta_ATCC25559.CDS.963_CDS or Eggerthella_lenta_ATCC25559.CDS.963 or Eggerthella_lenta_ATCC25559.CDS.1694).
- ATP [cytoplasm] + H2O [cytoplasm] + L-Methionine Sulfoxide [extracellular] → ADP [cytoplasm] + H+ [cytoplasm] + L-Methionine Sulfoxide [cytoplasm] + phosphate [cytoplasm]. L-methionine S-oxide transport via ABC system, encoded by (Eggerthella_lenta_ATCC25559.CDS.1693 or Eggerthella_lenta_ATCC25559.CDS.965 or Eggerthella_lenta_ATCC25559.CDS.1693_CDS or Eggerthella_lenta_ATCC25559.CDS.965_CDS) and (Eggerthella_lenta_ATCC25559.CDS.1694_CDS or Eggerthella_lenta_ATCC25559.CDS.963_CDS or Eggerthella_lenta_ATCC25559.CDS.963 or Eggerthella_lenta_ATCC25559.CDS.1694) and unknown gene.
- ATP [cytoplasm] + H2O [cytoplasm] + L-methionine-R-sulfoxide [extracellular] → ADP [cytoplasm] + H+ [cytoplasm] + L-methionine-R-sulfoxide [cytoplasm] + phosphate [cytoplasm]. L-methionine R-oxide transport via ABC system, encoded by unknown gene and (Eggerthella_lenta_ATCC25559.CDS.963 or Eggerthella_lenta_ATCC25559.CDS.1694 or Eggerthella_lenta_ATCC25559.CDS.963_CDS or Eggerthella_lenta_ATCC25559.CDS.1694_CDS) and (Eggerthella_lenta_ATCC25559.CDS.1693 or Eggerthella_lenta_ATCC25559.CDS.965 or Eggerthella_lenta_ATCC25559.CDS.965_CDS or Eggerthella_lenta_ATCC25559.CDS.1693_CDS).
- ATP [cytoplasm] + H2O [cytoplasm] + L-methionine [extracellular] → ADP [cytoplasm] + H+ [cytoplasm] + L-methionine [cytoplasm] + phosphate [cytoplasm]. L-methionine transport via ABC system, encoded by unknown gene and (Eggerthella_lenta_ATCC25559.CDS.1694 or Eggerthella_lenta_ATCC25559.CDS.963 or Eggerthella_lenta_ATCC25559.CDS.963_CDS or Eggerthella_lenta_ATCC25559.CDS.1694_CDS) and (Eggerthella_lenta_ATCC25559.CDS.1693 or Eggerthella_lenta_ATCC25559.CDS.965 or Eggerthella_lenta_ATCC25559.CDS.1693_CDS or Eggerthella_lenta_ATCC25559.CDS.965_CDS).
- Menaquinone 8 [cytoplasm] ⇌ Menaquinone 8 [extracellular]. Menaquinone Secretion/ Uptake (Menaquinone 8), no gene assigned.
- H+ [extracellular] + Mn2+ [extracellular] → H+ [cytoplasm] + Mn2+ [cytoplasm]. manganese transport in via proton symport, encoded by Eggerthella_lenta_ATCC25559.CDS.2895 or Eggerthella_lenta_ATCC25559.CDS.2895_CDS or Eggerthella_lenta_ATCC25559.CDS.1887 or Eggerthella_lenta_ATCC25559.CDS.1887_CDS.
- Menaquinone 7 [cytoplasm] → Menaquinone 7 [extracellular]. Menaquinone 7 secretion, no gene assigned.
- H+ [extracellular] + Sodium [cytoplasm] ⇌ H+ [cytoplasm] + Sodium [extracellular]. Sodium Proton Antiporter (H:Na Is 1:1), encoded by Eggerthella_lenta_ATCC25559.CDS.2166_CDS or Eggerthella_lenta_ATCC25559.CDS.1210_CDS or Eggerthella_lenta_ATCC25559.CDS.2166 or Eggerthella_lenta_ATCC25559.CDS.1210 or Eggerthella_lenta_ATCC25559.CDS.2889_CDS or Eggerthella_lenta_ATCC25559.CDS.1030 or Eggerthella_lenta_ATCC25559.CDS.2889 or Eggerthella_lenta_ATCC25559.CDS.2363 or Eggerthella_lenta_ATCC25559.CDS.1030_CDS or Eggerthella_lenta_ATCC25559.CDS.2363_CDS or ((Eggerthella_lenta_ATCC25559.CDS.2363 or Eggerthella_lenta_ATCC25559.CDS.2889 or Eggerthella_lenta_ATCC25559.CDS.1030 or Eggerthella_lenta_ATCC25559.CDS.2889_CDS or Eggerthella_lenta_ATCC25559.CDS.2363_CDS or Eggerthella_lenta_ATCC25559.CDS.1030_CDS) and unknown gene).
- Ammonium [extracellular] ⇌ Ammonium [cytoplasm]. Transport of Ammonium ion, encoded by essentialGapfill.
- NMN [extracellular] → NMN [cytoplasm]. NMN permease, no gene assigned.
- H+ [extracellular] + Nitrite [extracellular] → H+ [cytoplasm] + Nitrite [cytoplasm]. nitrite transport in via proton symport, irreversible, encoded by Eggerthella_lenta_ATCC25559.CDS.1060_CDS or Eggerthella_lenta_ATCC25559.CDS.1060.
- H+ [extracellular] + Nitrate [extracellular] → H+ [cytoplasm] + Nitrate [cytoplasm]. nitrate transport in via proton symport, encoded by Eggerthella_lenta_ATCC25559.CDS.1060_CDS or Eggerthella_lenta_ATCC25559.CDS.1060.
- O2 [extracellular] ⇌ O2 [cytoplasm]. O2 Transport (Diffusion), no gene assigned.
- H+ [extracellular] + octadecanoate (n-C18:0) [extracellular] → H+ [cytoplasm] + octadecanoate (n-C18:0) [cytoplasm]. Octadecanoate transport via proton symport, no gene assigned.
- ATP [cytoplasm] + H2O [cytoplasm] + Lead [cytoplasm] → ADP [cytoplasm] + H+ [cytoplasm] + Lead [extracellular] + phosphate [cytoplasm]. Lead (Pb+2) ABC transporter, encoded by Eggerthella_lenta_ATCC25559.CDS.1804 or Eggerthella_lenta_ATCC25559.CDS.1804_CDS or Eggerthella_lenta_ATCC25559.CDS.276_CDS or Eggerthella_lenta_ATCC25559.CDS.266_CDS or Eggerthella_lenta_ATCC25559.CDS.2648 or Eggerthella_lenta_ATCC25559.CDS.276 or Eggerthella_lenta_ATCC25559.CDS.38_CDS or Eggerthella_lenta_ATCC25559.CDS.38 or Eggerthella_lenta_ATCC25559.CDS.266 or Eggerthella_lenta_ATCC25559.CDS.2648_CDS.
- H+ [extracellular] + L-phenylalanine [extracellular] ⇌ H+ [cytoplasm] + L-phenylalanine [cytoplasm]. L-phenylalanine reversible transport via proton symport, no gene assigned.
- ATP [cytoplasm] + H2O [cytoplasm] + phosphate [extracellular] → ADP [cytoplasm] + H+ [cytoplasm] + 2 phosphate [cytoplasm]. phosphate transport via ABC system (EC 3.6.3.27), encoded by (Eggerthella_lenta_ATCC25559.CDS.3122 or Eggerthella_lenta_ATCC25559.CDS.3122_CDS) and (Eggerthella_lenta_ATCC25559.CDS.3121_CDS or Eggerthella_lenta_ATCC25559.CDS.3121) and (Eggerthella_lenta_ATCC25559.CDS.3124 or Eggerthella_lenta_ATCC25559.CDS.3124_CDS) and (Eggerthella_lenta_ATCC25559.CDS.3123 or Eggerthella_lenta_ATCC25559.CDS.3123_CDS).
- H+ [extracellular] + phosphate [extracellular] → H+ [cytoplasm] + phosphate [cytoplasm]. PIt6b irreversible, encoded by Eggerthella_lenta_ATCC25559.CDS.3298_CDS or Eggerthella_lenta_ATCC25559.CDS.3298 or Eggerthella_lenta_ATCC25559.CDS.1061_CDS or Eggerthella_lenta_ATCC25559.CDS.1061.
- 3 Sodium [extracellular] + phosphate [extracellular] → 3 Sodium [cytoplasm] + phosphate [cytoplasm]. PIt7ir, encoded by Eggerthella_lenta_ATCC25559.CDS.631_CDS or Eggerthella_lenta_ATCC25559.CDS.631.
- Sodium [extracellular] + (R)-Pantothenate [extracellular] → Sodium [cytoplasm] + (R)-Pantothenate [cytoplasm]. Pantothenate sodium symporter, encoded by Eggerthella_lenta_ATCC25559.CDS.2409_CDS or Eggerthella_lenta_ATCC25559.CDS.2409.
- H+ [cytoplasm] + Diphosphate [cytoplasm] → H+ [extracellular] + Diphosphate [extracellular]. Diphosphate export via proton symport, encoded by Eggerthella_lenta_ATCC25559.CDS.1061 or Eggerthella_lenta_ATCC25559.CDS.1061_CDS or Eggerthella_lenta_ATCC25559.CDS.3298_CDS or Eggerthella_lenta_ATCC25559.CDS.3298.
- Sodium [extracellular] + L-proline [extracellular] ⇌ Sodium [cytoplasm] + L-proline [cytoplasm]. proline transporter, encoded by Eggerthella_lenta_ATCC25559.CDS.2886 or Eggerthella_lenta_ATCC25559.CDS.2886_CDS or Eggerthella_lenta_ATCC25559.CDS.1415 or Eggerthella_lenta_ATCC25559.CDS.1415_CDS.
- ATP [cytoplasm] + H2O [cytoplasm] + Ubiquinone-8 [extracellular] → ADP [cytoplasm] + H+ [cytoplasm] + phosphate [cytoplasm] + Ubiquinone-8 [cytoplasm]. Ubiquinone-8 uptake via ABC transporter, no gene assigned.
- H+ [extracellular] + Riboflavin [extracellular] ⇌ H+ [cytoplasm] + Riboflavin [cytoplasm]. riboflavin transport in via proton symport reversible, encoded by Eggerthella_lenta_ATCC25559.CDS.2208_CDS or Eggerthella_lenta_ATCC25559.CDS.2208 or Eggerthella_lenta_ATCC25559.CDS.576_CDS or Eggerthella_lenta_ATCC25559.CDS.576.
- H+ [extracellular] + sulfate [extracellular] ⇌ H+ [cytoplasm] + sulfate [cytoplasm]. sulfate transport in via proton symport, encoded by Eggerthella_lenta_ATCC25559.CDS.527 or Eggerthella_lenta_ATCC25559.CDS.527_CDS.
- ATP + H2O → ADP + H+ + phosphate in the cytoplasm. spermidine transport via ABC system (EC 3.6.3.31), no gene assigned.
- H+ [extracellular] + Succinate [extracellular] ⇌ H+ [cytoplasm] + Succinate [cytoplasm]. succinate transport via proton symport, no gene assigned.
- H+ [cytoplasm] + Thiamin [extracellular] ⇌ H+ [extracellular] + Thiamin [cytoplasm]. Thiamine Transport in via Proton Antiport, encoded by Eggerthella_lenta_ATCC25559.CDS.3090 or Eggerthella_lenta_ATCC25559.CDS.1303_CDS or Eggerthella_lenta_ATCC25559.CDS.3090_CDS or Eggerthella_lenta_ATCC25559.CDS.1303.
- H+ [extracellular] + L-tryptophan [extracellular] ⇌ H+ [cytoplasm] + L-tryptophan [cytoplasm]. L-tryptophan reversible transport via proton symport, no gene assigned.
- tetradecanoate (n-C14:0) [extracellular] ⇌ tetradecanoate (n-C14:0) [cytoplasm]. Tetradecanoate (Transport), no gene assigned.
- H+ [extracellular] + L-tyrosine [extracellular] ⇌ H+ [cytoplasm] + L-tyrosine [cytoplasm]. L-tyrosine reversible transport via proton symport, no gene assigned.
- H+ [extracellular] + uracil [extracellular] → H+ [cytoplasm] + uracil [cytoplasm]. uracil transport in via proton symport, encoded by Eggerthella_lenta_ATCC25559.CDS.3090_CDS or Eggerthella_lenta_ATCC25559.CDS.1303_CDS or Eggerthella_lenta_ATCC25559.CDS.3090 or Eggerthella_lenta_ATCC25559.CDS.1303 or Eggerthella_lenta_ATCC25559.CDS.1779_CDS or Eggerthella_lenta_ATCC25559.CDS.1779.
- H+ [extracellular] + L-valine [extracellular] ⇌ H+ [cytoplasm] + L-valine [cytoplasm]. L-valine reversible transport via proton symport, encoded by Eggerthella_lenta_ATCC25559.CDS.500 or Eggerthella_lenta_ATCC25559.CDS.500_CDS.
- H+ [extracellular] + Xanthine [extracellular] → H+ [cytoplasm] + Xanthine [cytoplasm]. xanthine transport in via proton symport, encoded by Eggerthella_lenta_ATCC25559.CDS.3285 or Eggerthella_lenta_ATCC25559.CDS.3285_CDS.
- L-arginine [extracellular] + Ornithine [cytoplasm] ⇌ L-arginine [cytoplasm] + Ornithine [extracellular]. Y+Lat2 Utilized Transport, encoded by Eggerthella_lenta_ATCC25559.CDS.1899_CDS or Eggerthella_lenta_ATCC25559.CDS.1071 or Eggerthella_lenta_ATCC25559.CDS.249 or Eggerthella_lenta_ATCC25559.CDS.2283_CDS or Eggerthella_lenta_ATCC25559.CDS.1958 or Eggerthella_lenta_ATCC25559.CDS.3288 or Eggerthella_lenta_ATCC25559.CDS.249_CDS or Eggerthella_lenta_ATCC25559.CDS.587_CDS or Eggerthella_lenta_ATCC25559.CDS.587 or Eggerthella_lenta_ATCC25559.CDS.1958_CDS or Eggerthella_lenta_ATCC25559.CDS.2283 or Eggerthella_lenta_ATCC25559.CDS.2360 or Eggerthella_lenta_ATCC25559.CDS.1071_CDS or Eggerthella_lenta_ATCC25559.CDS.1899 or Eggerthella_lenta_ATCC25559.CDS.3288_CDS or Eggerthella_lenta_ATCC25559.CDS.2360_CDS.
- Chloride [extracellular] ⇌ Chloride [cytoplasm]. Major Facilitator(MFS) TCDB:2.A.1.14.6, encoded by Eggerthella_lenta_ATCC25559.CDS.1680 or Eggerthella_lenta_ATCC25559.CDS.1680_CDS.
- H+ [extracellular] + L-Cysteine [extracellular] ⇌ L-cysteine [cytoplasm] + H+ [cytoplasm]. L cysteine reversible transport via proton symport, no gene assigned.
- Glycolaldehyde [extracellular] ⇌ glycolaldehyde [cytoplasm]. gcald_t2r, no gene assigned.
- (S)-2-Aceto-2-hydroxybutanoate [cytoplasm] ⇌ (S)-2-Aceto-2-hydroxybutanoate [extracellular]. 2ahbut_t2r, no gene assigned.
- 4-Hydroxy-benzyl alcohol [cytoplasm] ⇌ 4-Hydroxy-benzyl alcohol [extracellular]. 4hba_t2r, no gene assigned.
- ATP [cytoplasm] + Cu2+ [extracellular] + H2O [cytoplasm] → ADP [cytoplasm] + Cu2+ [cytoplasm] + H+ [cytoplasm] + phosphate [cytoplasm]. Copper transport via ABC system (EC 3.6.3.4), encoded by Eggerthella_lenta_ATCC25559.CDS.266 or Eggerthella_lenta_ATCC25559.CDS.38 or Eggerthella_lenta_ATCC25559.CDS.276 or Eggerthella_lenta_ATCC25559.CDS.38_CDS or Eggerthella_lenta_ATCC25559.CDS.2648_CDS or Eggerthella_lenta_ATCC25559.CDS.276_CDS or Eggerthella_lenta_ATCC25559.CDS.1804 or Eggerthella_lenta_ATCC25559.CDS.1804_CDS or Eggerthella_lenta_ATCC25559.CDS.2648 or Eggerthella_lenta_ATCC25559.CDS.266_CDS.
- ATP [cytoplasm] + Cu2+ [cytoplasm] + H2O [cytoplasm] → ADP [cytoplasm] + Cu2+ [extracellular] + H+ [cytoplasm] + phosphate [cytoplasm]. Copper export via ATPase (EC 3.6.3, 3.6.3.4), encoded by Eggerthella_lenta_ATCC25559.CDS.2648 or Eggerthella_lenta_ATCC25559.CDS.266_CDS or Eggerthella_lenta_ATCC25559.CDS.276_CDS or Eggerthella_lenta_ATCC25559.CDS.1804 or Eggerthella_lenta_ATCC25559.CDS.1804_CDS or Eggerthella_lenta_ATCC25559.CDS.2648_CDS or Eggerthella_lenta_ATCC25559.CDS.38 or Eggerthella_lenta_ATCC25559.CDS.266 or Eggerthella_lenta_ATCC25559.CDS.38_CDS or Eggerthella_lenta_ATCC25559.CDS.276.
- ATP [cytoplasm] + H2O [cytoplasm] + potassium [extracellular] → ADP [cytoplasm] + H+ [extracellular] + potassium [cytoplasm] + phosphate [cytoplasm]. H+/K+ Gastric/Non-Gastric P-ATPase And ABC ATPase (EC 3.6.3.10, 3.6.3.12), encoded by Eggerthella_lenta_ATCC25559.CDS.3356 or Eggerthella_lenta_ATCC25559.CDS.3356_CDS or Eggerthella_lenta_ATCC25559.CDS.3355 or Eggerthella_lenta_ATCC25559.CDS.3355_CDS or Eggerthella_lenta_ATCC25559.CDS.3357_CDS or Eggerthella_lenta_ATCC25559.CDS.3357.
- potassium [extracellular] ⇌ potassium [cytoplasm]. potassium transport via uniport reversible (facilitated diffusion), encoded by essentialGapfill.
- H+ [extracellular] + potassium [cytoplasm] → H+ [cytoplasm] + potassium [extracellular]. potassium proton antiporter irreversible, encoded by Eggerthella_lenta_ATCC25559.CDS.1300 or Eggerthella_lenta_ATCC25559.CDS.1300_CDS or Eggerthella_lenta_ATCC25559.CDS.2328 or Eggerthella_lenta_ATCC25559.CDS.2328_CDS or Eggerthella_lenta_ATCC25559.CDS.2329 or Eggerthella_lenta_ATCC25559.CDS.2329_CDS.
- H+ [extracellular] + potassium [extracellular] ⇌ H+ [cytoplasm] + potassium [cytoplasm] + Zinc [extracellular]. Zinc transport out via antiport, no gene assigned.
- ATP [cytoplasm] + H2O [cytoplasm] + magnesium [extracellular] → ADP [cytoplasm] + H+ [cytoplasm] + magnesium [cytoplasm] + phosphate [cytoplasm]. magnesium transport via ABC system (EC 3.6.3.2), no gene assigned.
- magnesium [cytoplasm] ⇌ magnesium [extracellular]. magnesium transport in/out via permease (no H+), encoded by Eggerthella_lenta_ATCC25559.CDS.2179_CDS or Eggerthella_lenta_ATCC25559.CDS.2179.

Genes: Eggerthella_lenta_ATCC25559.CDS.2625_CDS, Eggerthella_lenta_ATCC25559.CDS.2625, Eggerthella_lenta_ATCC25559.CDS.1555, Eggerthella_lenta_ATCC25559.CDS.1401_CDS, Eggerthella_lenta_ATCC25559.CDS.1401, Eggerthella_lenta_ATCC25559.CDS.1555_CDS, Eggerthella_lenta_ATCC25559.CDS.1553, Eggerthella_lenta_ATCC25559.CDS.1553_CDS, Eggerthella_lenta_ATCC25559.CDS.1554, Eggerthella_lenta_ATCC25559.CDS.1554_CDS, Eggerthella_lenta_ATCC25559.CDS.2573_CDS, Eggerthella_lenta_ATCC25559.CDS.2573, Eggerthella_lenta_ATCC25559.CDS.1551, Eggerthella_lenta_ATCC25559.CDS.1551_CDS, Eggerthella_lenta_ATCC25559.CDS.1303_CDS, Eggerthella_lenta_ATCC25559.CDS.3090, Eggerthella_lenta_ATCC25559.CDS.3090_CDS, Eggerthella_lenta_ATCC25559.CDS.1303, Eggerthella_lenta_ATCC25559.CDS.1239, Eggerthella_lenta_ATCC25559.CDS.1239_CDS, Eggerthella_lenta_ATCC25559.CDS.2265_CDS, Eggerthella_lenta_ATCC25559.CDS.2265, Eggerthella_lenta_ATCC25559.CDS.276, Eggerthella_lenta_ATCC25559.CDS.38_CDS, Eggerthella_lenta_ATCC25559.CDS.266, Eggerthella_lenta_ATCC25559.CDS.38, Eggerthella_lenta_ATCC25559.CDS.2648_CDS, Eggerthella_lenta_ATCC25559.CDS.1804_CDS, Eggerthella_lenta_ATCC25559.CDS.1804, Eggerthella_lenta_ATCC25559.CDS.276_CDS, Eggerthella_lenta_ATCC25559.CDS.266_CDS, Eggerthella_lenta_ATCC25559.CDS.2648, Eggerthella_lenta_ATCC25559.CDS.2906, Eggerthella_lenta_ATCC25559.CDS.2906_CDS, Eggerthella_lenta_ATCC25559.CDS.2179, Eggerthella_lenta_ATCC25559.CDS.2179_CDS, Eggerthella_lenta_ATCC25559.CDS.1703, Eggerthella_lenta_ATCC25559.CDS.1703_CDS, Eggerthella_lenta_ATCC25559.CDS.1782_CDS, Eggerthella_lenta_ATCC25559.CDS.2012, Eggerthella_lenta_ATCC25559.CDS.1782, Eggerthella_lenta_ATCC25559.CDS.855, Eggerthella_lenta_ATCC25559.CDS.855_CDS, Eggerthella_lenta_ATCC25559.CDS.2012_CDS, Eggerthella_lenta_ATCC25559.CDS.115_CDS, Eggerthella_lenta_ATCC25559.CDS.115, Eggerthella_lenta_ATCC25559.CDS.3105, Eggerthella_lenta_ATCC25559.CDS.3105_CDS, Eggerthella_lenta_ATCC25559.CDS.3323_CDS, Eggerthella_lenta_ATCC25559.CDS.3323, Eggerthella_lenta_ATCC25559.CDS.3165, Eggerthella_lenta_ATCC25559.CDS.3165_CDS, Eggerthella_lenta_ATCC25559.CDS.3356, Eggerthella_lenta_ATCC25559.CDS.3356_CDS, Eggerthella_lenta_ATCC25559.CDS.3355, Eggerthella_lenta_ATCC25559.CDS.3355_CDS, Eggerthella_lenta_ATCC25559.CDS.3357_CDS, Eggerthella_lenta_ATCC25559.CDS.3357, Eggerthella_lenta_ATCC25559.CDS.1981_CDS, Eggerthella_lenta_ATCC25559.CDS.1981, Eggerthella_lenta_ATCC25559.CDS.500, Eggerthella_lenta_ATCC25559.CDS.500_CDS, essentialGapfill, Eggerthella_lenta_ATCC25559.CDS.1300, Eggerthella_lenta_ATCC25559.CDS.1300_CDS, Eggerthella_lenta_ATCC25559.CDS.2328, Eggerthella_lenta_ATCC25559.CDS.2328_CDS, Eggerthella_lenta_ATCC25559.CDS.2329, Eggerthella_lenta_ATCC25559.CDS.2329_CDS, Eggerthella_lenta_ATCC25559.CDS.1693_CDS, Eggerthella_lenta_ATCC25559.CDS.965_CDS, Eggerthella_lenta_ATCC25559.CDS.965, Eggerthella_lenta_ATCC25559.CDS.1693, Eggerthella_lenta_ATCC25559.CDS.1694_CDS, Eggerthella_lenta_ATCC25559.CDS.963_CDS, Eggerthella_lenta_ATCC25559.CDS.963, Eggerthella_lenta_ATCC25559.CDS.1694, Eggerthella_lenta_ATCC25559.CDS.2895, Eggerthella_lenta_ATCC25559.CDS.2895_CDS, Eggerthella_lenta_ATCC25559.CDS.1887, Eggerthella_lenta_ATCC25559.CDS.1887_CDS, Eggerthella_lenta_ATCC25559.CDS.2166_CDS, Eggerthella_lenta_ATCC25559.CDS.1210_CDS, Eggerthella_lenta_ATCC25559.CDS.2166, Eggerthella_lenta_ATCC25559.CDS.1210, Eggerthella_lenta_ATCC25559.CDS.2889_CDS, Eggerthella_lenta_ATCC25559.CDS.1030, Eggerthella_lenta_ATCC25559.CDS.2889, Eggerthella_lenta_ATCC25559.CDS.2363, Eggerthella_lenta_ATCC25559.CDS.1030_CDS, Eggerthella_lenta_ATCC25559.CDS.2363_CDS, Eggerthella_lenta_ATCC25559.CDS.1060_CDS, Eggerthella_lenta_ATCC25559.CDS.1060, Eggerthella_lenta_ATCC25559.CDS.3122, Eggerthella_lenta_ATCC25559.CDS.3122_CDS, Eggerthella_lenta_ATCC25559.CDS.3121_CDS, Eggerthella_lenta_ATCC25559.CDS.3121, Eggerthella_lenta_ATCC25559.CDS.3124, Eggerthella_lenta_ATCC25559.CDS.3124_CDS, Eggerthella_lenta_ATCC25559.CDS.3123, Eggerthella_lenta_ATCC25559.CDS.3123_CDS, Eggerthella_lenta_ATCC25559.CDS.3298_CDS, Eggerthella_lenta_ATCC25559.CDS.3298, Eggerthella_lenta_ATCC25559.CDS.1061_CDS, Eggerthella_lenta_ATCC25559.CDS.1061, Eggerthella_lenta_ATCC25559.CDS.631_CDS, Eggerthella_lenta_ATCC25559.CDS.631, Eggerthella_lenta_ATCC25559.CDS.2409_CDS, Eggerthella_lenta_ATCC25559.CDS.2409, Eggerthella_lenta_ATCC25559.CDS.2886, Eggerthella_lenta_ATCC25559.CDS.2886_CDS, Eggerthella_lenta_ATCC25559.CDS.1415, Eggerthella_lenta_ATCC25559.CDS.1415_CDS, Eggerthella_lenta_ATCC25559.CDS.2208_CDS, Eggerthella_lenta_ATCC25559.CDS.2208, Eggerthella_lenta_ATCC25559.CDS.576_CDS, Eggerthella_lenta_ATCC25559.CDS.576, Eggerthella_lenta_ATCC25559.CDS.527, Eggerthella_lenta_ATCC25559.CDS.527_CDS, Eggerthella_lenta_ATCC25559.CDS.1779_CDS, Eggerthella_lenta_ATCC25559.CDS.1779, Eggerthella_lenta_ATCC25559.CDS.3285, Eggerthella_lenta_ATCC25559.CDS.3285_CDS, Eggerthella_lenta_ATCC25559.CDS.1899_CDS, Eggerthella_lenta_ATCC25559.CDS.1071, Eggerthella_lenta_ATCC25559.CDS.249, Eggerthella_lenta_ATCC25559.CDS.2283_CDS, Eggerthella_lenta_ATCC25559.CDS.1958, Eggerthella_lenta_ATCC25559.CDS.3288, Eggerthella_lenta_ATCC25559.CDS.249_CDS, Eggerthella_lenta_ATCC25559.CDS.587_CDS, Eggerthella_lenta_ATCC25559.CDS.587, Eggerthella_lenta_ATCC25559.CDS.1958_CDS, Eggerthella_lenta_ATCC25559.CDS.2283, Eggerthella_lenta_ATCC25559.CDS.2360, Eggerthella_lenta_ATCC25559.CDS.1071_CDS, Eggerthella_lenta_ATCC25559.CDS.1899, Eggerthella_lenta_ATCC25559.CDS.3288_CDS, Eggerthella_lenta_ATCC25559.CDS.2360_CDS, Eggerthella_lenta_ATCC25559.CDS.1680, Eggerthella_lenta_ATCC25559.CDS.1680_CDS

Subsystem: Transport, extracellular